B_eggerthii (behzadk/ParaGEM): Inorganic Ion Transport and Metabolism
Organism: an organism or community that the file does not name
17 reactions and 11 genes.
The model file names no subsystems; reactions are grouped by the subsystem or pathway that their identifiers have in BiGG, VMH, KEGG or MetaCyc, so a group may be only a fragment of its pathway.

- Calcium [cytosol] + Sodium [periplasm] ⇌ Sodium [cytosol] + Calcium [periplasm]. Calcium / sodium antiporter (1:1), encoded by EEC52247_1.
- Cadmium [periplasm] → Cadmium [cytosol]. Cadmium (+2) transport in via permease (no H+), no gene assigned.
- H+ [cytosol] + 2 Chloride [periplasm] → 2 Chloride [cytosol] + H+ [periplasm]. Chloride transport out via proton antiport (2:1) (periplasm), encoded by EEC53311_1 or EEC55601_1.
- Co2+ [periplasm] → Co2+ [cytosol]. Cobalt transport in via permease (no H+), no gene assigned.
- Cu2+ [periplasm] → Cu2+ [cytosol]. Copper transport in via permease (no H+), no gene assigned.
- ATP [cytosol] + H2O [cytosol] + Fe2+ [periplasm] → ADP [cytosol] + Fe2+ [cytosol] + H+ [cytosol] + Phosphate [cytosol]. Iron (II) transport via ABC system (periplasm), encoded by EEC52370_1 or EEC55640_1.
- ATP [cytosol] + H2O [cytosol] + Fe3+ [periplasm] → ADP [cytosol] + Fe3+ [cytosol] + H+ [cytosol] + Phosphate [cytosol]. Iron (III) transport via ABC system (periplasm to cytoplasm) (EC 3.6.3.30), no gene assigned.
- ATP [cytosol] + H2O [cytosol] + Fe-enterobactin [periplasm] → ADP [cytosol] + Fe-enterobactin [cytosol] + H+ [cytosol] + Phosphate [cytosol]. Fe-enterobactin transport via ABC system (periplasm) (EC 3.6.3.34), no gene assigned.
- 2 Fe-enterobactin + Reduced FMN → 2 Enterochelin + 2 Fe2+ + FMN + 2 H+ in the cytosol. Fe-enterobactin reduction (Fe(III)-unloading), no gene assigned.
- Enterochelin [periplasm] + H+ [periplasm] → H+ [cytosol] + Enterochelin [extracellular space]. Enterochelin transport (secretion periplasm), encoded by EEC53469_1.
- Nitrous oxide [periplasm] ⇌ Nitrous oxide [cytosol]. Nitrious oxide transport (diffusion), spontaneous (no gene).
- Sodium [cytosol] + H+ [periplasm] → H+ [cytosol] + Sodium [periplasm]. Sodium transport out via proton antiport (cytoplasm to periplasm), encoded by EEC52146_1 or EEC52931_1.
- Ammonium [periplasm] ⇌ Ammonium [cytosol]. Ammonia reversible transport (periplasm), spontaneous (no gene).
- H+ [periplasm] + Sulfate [periplasm] → H+ [cytosol] + Sulfate [cytosol]. Sulfate transport in via proton symport (periplasm to cytoplasm), no gene assigned.
- ATP [cytosol] + H2O [cytosol] + Zinc [cytosol] → ADP [cytosol] + H+ [cytosol] + Phosphate [cytosol] + Zinc [periplasm]. Zinc (Zn+2) ABC transporter, efflux (periplasm) (EC 3.6.3.5), encoded by EEC54234_1.
- H+ [periplasm] + Potassium [periplasm] → H+ [cytosol] + Potassium [cytosol]. Potassium transport in via proton symport (periplasm), encoded by EEC54972_1.
- Potassium [cytosol] + H+ [periplasm] → H+ [cytosol] + Potassium [periplasm]. Potassium transport out via proton antiport (periplasm), encoded by EEC54348_1.